One subsystem of Genome-scale metabolic model of Rhodotorula toruloides (SysBioChalmers/MESBcourse), a genome-scale metabolic model of Rhodotorula toruloides NP11: 10 reactions and 13 genes.

reaction | equation | compartment | EC | gene rule | PMID
2-hexaprenyl-6-methoxyphenol monooxygenase | 2-hexaprenyl-6-methoxyphenol + oxygen => 2-hexaprenyl-6-methoxy-1,4-benzoquinone + H2O | mitochondrion | 1.14.13.-, 2.1.1.114, 2.1.1.201, 2.1.1.64, 2.7.-.- | RHTO_06687 and RHTO_03730 and RHTO_05146 and RHTO_00339 and RHTO_06918 and RHTO_00813 and RHTO_01107 | -
2-hexaprenyl-6-methoxy-1,4-benzoquinone methyltransferase | 2-hexaprenyl-6-methoxy-1,4-benzoquinone + S-adenosyl-L-methionine => 2-hexaprenyl-6-methoxy-3-methyl-1,4-benzoquinone + H+ + S-adenosyl-L-homocysteine | mitochondrion | 1.14.13.-, 2.1.1.114, 2.1.1.201, 2.1.1.64, 2.7.-.- | RHTO_06687 and RHTO_03730 and RHTO_05146 and RHTO_00339 and RHTO_06918 and RHTO_00813 and RHTO_01107 | -
quinone oxidoreductase | 2-hexaprenyl-6-methoxy-3-methyl-1,4-benzoquinone + H+ + NADH + oxygen => 2-hexaprenyl-5-hydroxy-6-methoxy-3-methyl-1,4-benzoquinone + H2O + NAD | mitochondrion | 1.14.13.-, 2.1.1.114, 2.1.1.201, 2.1.1.64, 2.7.-.- | RHTO_06687 and RHTO_03730 and RHTO_05146 and RHTO_00339 and RHTO_06918 and RHTO_00813 and RHTO_01107 | -
hexaprenyldihydroxybenzoate methyltransferase | 2-hexaprenyl-5-hydroxy-6-methoxy-3-methyl-1,4-benzoquinone + H+ + S-adenosyl-L-methionine => S-adenosyl-L-homocysteine + ubiquinol-6 | mitochondrion | 1.14.13.-, 2.1.1.114, 2.1.1.201, 2.1.1.64, 2.7.-.- | RHTO_06687 and RHTO_03730 and RHTO_05146 and RHTO_00339 and RHTO_06918 and RHTO_00813 and RHTO_01107 | -
hydroxybenzoate octaprenyltransferase | 4-hydroxybenzoate + hexaprenyl diphosphate => 3-hexaprenyl-4-hydroxybenzoic acid + diphosphate | mitochondrion | 2.5.1.39 | RHTO_02858 or RHTO_04291 | -
S-adenosyl-L-methionine:3-hexaprenyl-4,5-dihydroxylate O-methyltransferase | 3-hexaprenyl-4,5-dihydroxybenzoic acid + S-adenosyl-L-methionine => 3-hexaprenyl-4-hydroxy-5-methoxybenzoic acid + H+ + S-adenosyl-L-homocysteine | mitochondrion | 1.14.13.-, 2.1.1.114, 2.1.1.201, 2.1.1.64, 2.7.-.- | RHTO_06687 and RHTO_03730 and RHTO_05146 and RHTO_00339 and RHTO_06918 and RHTO_00813 and RHTO_01107 | -
2-aminoadipate transaminase | 2-oxoadipic acid + L-glutamate <=> 2-oxoglutarate + L-2-aminoadipate | cytoplasm | 2.6.1.39, 2.6.1.57, 2.6.1.7 | RHTO_07353 | -
phenylalanine transaminase | 2-oxoglutarate + L-phenylalanine <=> keto-phenylpyruvate + L-glutamate | cytoplasm | 2.6.1.39, 2.6.1.57 | RHTO_00143 or RHTO_01136 or RHTO_07034 | -
tyrosine transaminase | 3-(4-hydroxyphenyl)pyruvate + L-glutamate <=> 2-oxoglutarate + L-tyrosine | cytoplasm | 2.6.1.39, 2.6.1.57 | RHTO_00143 or RHTO_01136 or RHTO_07034 | -
tryptophan transaminase | 2-oxoglutarate + L-tryptophan => indole-3-pyruvate + L-glutamate | cytoplasm | 2.6.1.39, 2.6.1.57 | RHTO_00143 or RHTO_01136 or RHTO_07034 | -

Genes: RHTO_07353, RHTO_06687, RHTO_03730, RHTO_05146, RHTO_00339, RHTO_06918, RHTO_00813, RHTO_01107, RHTO_02858, RHTO_04291, RHTO_00143, RHTO_01136, RHTO_07034

Subsystem: Ubiquinone and other terpenoid-quinone biosynthesis